Citric acid cycle in Staphylococcus aureus subsp aureus CIGC340D
Subsystem of AGORA2 Staphylococcus aureus subsp aureus CIGC340D, a genome-scale metabolic model of Staphylococcus aureus subsp aureus CIGC340D, version 2.01. It holds 21 reactions and 21 genes.

reaction | equation | compartment | EC | gene rule | PMID
aconitase (half-reaction A, Citrate hydro-lyase) | Citrate ⇌ cis-Aconitate + H2O | cytosol | 4.2.1.3 | DH43_RS12575 and unknown gene | -
aconitase (half-reaction B, Isocitrate hydro-lyase) | cis-Aconitate + H2O ⇌ Isocitrate | cytosol | 4.2.1.3 | DH43_RS12575 and unknown gene | -
isocitrate dehydrogenase NAD irreversible | Isocitrate + NAD+ → 2-Oxoglutarate + CO2 + NADH | cytosol | - | - | -
2-oxoglutarate synthase (rev) | CO2 + Reduced ferredoxin + Succinyl-CoA ⇌ 2-Oxoglutarate + CoA + Oxidized ferredoxin + H+ | cytosol | 1.2.7.3 | DH43_RS12275 or DH43_RS12280 | -
2-oxoglutarate dehydrogenase | 2-Oxoglutarate + H+ + Thiamine diphosphate → 3-Carboxy-1-hydroxypropyl-ThPP + CO2 | cytosol | 1.2.4.2 | 931455.3.1796_12.peg or 931455.3.1797_11.peg | -
3-Carboxy-1-hydroxypropyl-ThPP:lipoamide | 3-Carboxy-1-hydroxypropyl-ThPP + lipoamide ⇌ S-Succinyldihydrolipoamide + Thiamine diphosphate | cytosol | 1.2.4.2 | 931455.3.1796_12.peg or 931455.3.1797_11.peg | -
Isocitrate Dehydrogenase (NADP) | Isocitrate + NADP+ → 2-Oxoglutarate + CO2 + NADPH | cytosol | 1.1.1.42 | 931455.3.2070_7.peg | -
Oxaloacetate synthase, reversible | Citrate + CoA + H+ ⇌ Acetyl-CoA + H2O + Oxaloacetate | cytosol | 2.3.3.1, 2.3.3.3, 4.1.3.7 | 931455.3.2071.peg | -
Malate Dehydrogenase | L-malate + NAD+ ⇌ H+ + NADH + Oxaloacetate | cytosol | 1.1.1.299, 1.1.1.37 | 931455.3.778_38.peg | -
phosphoenolpyruvate carboxykinase | ATP + Oxaloacetate → ADP + CO2 + Phosphoenolpyruvate | cytosol | 4.1.1.49 | 931455.3.2162_20.peg | -
succinate dehyrdogenase | FADH2 + Ubiquinone-8 ⇌ FAD + Ubiquinol-8 | cytosol | 1.3.99.1 | (DH43_RS11565 and DH43_RS11560) or DH43_RS11555 | -
fumarate reductase | Fumarate + Ubiquinol-8 → Ubiquinone-8 + Succinate | cytosol | 1.3.99.1 | - | -
succinate dehydrogenase | FAD + Succinate ⇌ FADH2 + Fumarate | cytosol | 1.3.5.2 | DH43_RS11555 and DH43_RS11565 and DH43_RS11560 | -
Fumarase | Fumarate + H2O ⇌ L-malate | cytosol | 4.2.1.2 | 931455.3.2221_36.peg | -
(S)-Malate:FAD oxidoreductase, irreversible | FAD + L-malate → FADH2 + Oxaloacetate | cytosol | - | DH43_RS06365 or DH43_RS05200 | -
Malate dehydrogenase (ubiquinone 8 as acceptor) | L-malate + Ubiquinone-8 → Oxaloacetate + Ubiquinol-8 | cytosol | 1.1.5.4 | 931455.3.232_40.peg | -
Malate dehydrogenase (menaquinone 8 as acceptor) | L-malate + Menaquinone 8 → Menaquinol 8 + Oxaloacetate | cytosol | 1.1.5.4 | 931455.3.232_40.peg | -
succinate dehydrogenase (irreversible) | Ubiquinone-8 + Succinate → Fumarate + Ubiquinol-8 | cytosol | 1.3.5.2 | 931455.3.1525_32.peg or 931455.3.1526_27.peg or 931455.3.1527_28.peg | -
succinate dehydrogenase (irreversible) (menaquinone8) | Menaquinone 8 + Succinate → Fumarate + Menaquinol 8 | cytosol | - | 931455.3.1525_32.peg or 931455.3.1526_27.peg or 931455.3.1527_28.peg | -
succinyl-CoA synthetase (ADP-forming) | ATP + CoA + Succinate ⇌ ADP + phosphate + Succinyl-CoA | cytosol | 6.2.1.5 | 931455.3.1628_21.peg or 931455.3.1629_20.peg | -
succinyl-CoA:enzyme N6-(dihydrolipoyl)lysine S-succinyltransferase, irreversible | dihydrolipoamide + Succinyl-CoA → S-Succinyldihydrolipoamide + CoA | cytosol | - | 931455.3.1796_12.peg or 931455.3.1797_11.peg | -